Aminobenzoate degradation in an organism or community that the file does not name
Subsystem of 1313.39228 (emmamglass/Bacterial_Pathogens_GENRE_Database), a genome-scale metabolic model of an organism or community that the file does not name. It holds 6 reactions and 8 genes.
The model file names no subsystems; reactions are grouped by the subsystem or pathway that their identifiers have in BiGG, VMH, KEGG or MetaCyc, so a group may be only a fragment of its pathway.
Identifiers like spd:SPD_1238 are KEGG genes, often of other species, which seem to stand in for this genome's matching genes.

- 4-Nitrophenyl phosphate + H2O ⇌ Phosphate + PNP in the cytosol. 4-Nitrophenylphosphatase (EC 3.1.3.1, 3.1.3.2, 3.1.3.41), encoded by spd:SPD_1238 or hli:HLI_17305.
- (S)-4-Hydroxymandelate + A ⇌ 4-Hydroxybenzoylformate + AH2 in the cytosol. rxn06609 (EC 1.1.99.31), encoded by bhm:D558_0941.
- FMN + (S)-Mandelate ⇌ FMNH2 + Benzoylformate in the cytosol. (S)-2-Hydroxy-2-Phenylacetate:Acceptor 2-Oxidoreductase (EC 1.1.99.31), encoded by bhm:D558_0941.
- Benzamide + H2O → Benzoate + NH3 in the cytosol. Acylamide aminohydrolase (EC 3.5.1.4), encoded by fbt:D770_25305 or lagg:B0E33_10030 or vei:Veis_0353.
- Nitrobenzol + O2 + 2 H+ ⇌ Nitrite + Catechol in the cytosol. Nitrobenzene 1,2-Dioxygenase (EC 1.14.-.-), encoded by pbm:CL52_14600.
- Benzoyl phosphate + H2O → Phosphate + H+ + Benzoate in the cytosol. Benzoyl phosphate phosphohydrolase (EC 3.6.1.7), encoded by spr:spr1789.